# Biosynthesis of cofactors - Pseudalkalibacillus nanhaiensis
KEGG pathway pnh01240
Organism: Pseudalkalibacillus nanhaiensis (Prokaryotes > Bacteria > Bacilli > Pseudalkalibacillus)
Derived from the reference map by orthology, which does not show that the pathway is active here.
Only part of this genome's gene assignments is listed here.
Class: Pathway map

Pantothenate biosynthesis, valine/L-aspartate => pantothenate (module M00119, complete in this genome)
1. L-Valine <=> 3-Methyl-2-oxobutanoic acid. L-Valine + 2-Oxoglutarate <=> 3-Methyl-2-oxobutanoic acid + L-Glutamate (R01214, EC 2.6.1.42). Catalysed by branched-chain amino acid aminotransferase: ilvE (V1497_01605).
2. 3-Methyl-2-oxobutanoic acid => 2-Dehydropantoate. 5,10-Methylenetetrahydrofolate + 3-Methyl-2-oxobutanoic acid + H2O <=> Tetrahydrofolate + 2-Dehydropantoate (R01226, EC 2.1.2.11). Catalysed by 3-methyl-2-oxobutanoate hydroxymethyltransferase: panB (V1497_10710).
3. 2-Dehydropantoate => (R)-Pantoate. Reaction R02472.
4. New starting compound: L-Aspartate => beta-Alanine. L-Aspartate <=> beta-Alanine + CO2 (R00489, EC 4.1.1.11). Catalysed by aspartate 1-decarboxylase: panD (V1497_10700).
5. (R)-Pantoate + beta-Alanine => Pantothenate. ATP + (R)-Pantoate + beta-Alanine <=> AMP + Diphosphate + Pantothenate (R02473, EC 6.3.2.1). Catalysed by pantoate--beta-alanine ligase: panC (V1497_10705).

Adenine ribonucleotide biosynthesis, IMP => ADP,ATP (module M00049, complete in this genome)
1. IMP => N6-(1,2-Dicarboxyethyl)-AMP. Reaction R01135.
2. N6-(1,2-Dicarboxyethyl)-AMP => AMP. N6-(1,2-Dicarboxyethyl)-AMP <=> Fumarate + AMP (R01083, EC 4.3.2.2). Catalysed by adenylosuccinate lyase: purB (V1497_01840).
3. AMP => ADP. Reaction R00127 or R00333.
4. ADP => ATP. ATP + NDP <=> ADP + Nucleoside triphosphate (R00331, EC 2.7.4.6). Catalysed by nucleoside-diphosphate kinase: ndk (V1497_10830).

Heme biosynthesis, plants and bacteria, glutamate => heme (module M00121, partly present)
1. L-Glutamate => L-Glutamyl-tRNA(Glu). tRNA(Glu) + L-Glutamate + ATP <=> L-Glutamyl-tRNA(Glu) + Diphosphate + AMP (R05578, EC 6.1.1.24). Catalysed by nondiscriminating glutamyl-tRNA synthetase: gltX (V1497_00650).
2. L-Glutamyl-tRNA(Glu) => (S)-4-Amino-5-oxopentanoate. L-Glutamyl-tRNA(Glu) + NADPH + H+ <=> (S)-4-Amino-5-oxopentanoate + tRNA(Glu) + NADP+ (R04109, EC 1.2.1.70). Catalysed by glutamyl-tRNA reductase: hemA (V1497_13470).
3. (S)-4-Amino-5-oxopentanoate => 5-Aminolevulinate. Reaction R02272.
4. 5-Aminolevulinate => Porphobilinogen. 2 5-Aminolevulinate <=> Porphobilinogen + 2 H2O (R00036, EC 4.2.1.24). Catalysed by porphobilinogen synthase: hemB (V1497_13450).
5. Porphobilinogen => Hydroxymethylbilane. 4 Porphobilinogen + H2O <=> Hydroxymethylbilane + 4 Ammonia (R00084, EC 2.5.1.61). Catalysed by hydroxymethylbilane synthase: hemC (V1497_13460).
6. Hydroxymethylbilane => Uroporphyrinogen III. Reaction R03165.
7. Uroporphyrinogen III => Coproporphyrinogen III. Uroporphyrinogen III <=> Coproporphyrinogen III + 4 CO2 (R03197, EC 4.1.1.37). Catalysed by uroporphyrinogen decarboxylase: hemE (V1497_03630).
8. Coproporphyrinogen III => Protoporphyrinogen IX. Coproporphyrinogen III + Oxygen <=> Protoporphyrinogen IX + 2 CO2 + 2 H2O (R03220, EC 1.3.3.3). Catalysed by coproporphyrinogen III oxidase: hemF (V1497_18335). Alternatively: Coproporphyrinogen III + 2 S-Adenosyl-L-methionine <=> Protoporphyrinogen IX + 2 CO2 + 2 L-Methionine + 2 5'-Deoxyadenosine (R06895, EC 1.3.98.3). Catalysed by oxygen-independent coproporphyrinogen III oxidase: hemW (V1497_12605).
9. Protoporphyrinogen IX => Protoporphyrin. Protoporphyrinogen IX + 3 Oxygen <=> Protoporphyrin + 3 Hydrogen peroxide (R03222, EC 1.3.3.4). Catalysed by protoporphyrinogen/coproporphyrinogen III oxidase: hemY (V1497_03640).
10. Protoporphyrin => Heme. Protoporphyrin + Fe2+ <=> Heme + 2 H+ (R00310, EC 4.98.1.1). Catalysed by protoporphyrin/coproporphyrin ferrochelatase: hemH (V1497_03635).

Heme biosynthesis, bacteria, glutamyl-tRNA => coproporphyrin III => heme (module M00926, partly present)
1. L-Glutamyl-tRNA(Glu) => (S)-4-Amino-5-oxopentanoate. Reaction R04109 (hemA), as in step 2 of module M00121.
2. (S)-4-Amino-5-oxopentanoate => 5-Aminolevulinate. Reaction R02272.
3. 5-Aminolevulinate => Porphobilinogen. Reaction R00036 (hemB), as in step 4 of module M00121.
4. Porphobilinogen => Hydroxymethylbilane. Reaction R00084 (hemC), as in step 5 of module M00121.
5. Hydroxymethylbilane => Uroporphyrinogen III. Reaction R03165.
6. Uroporphyrinogen III => Coproporphyrinogen III. Reaction R03197 (hemE), as in step 7 of module M00121.
7. Coproporphyrinogen III => Coproporphyrin III. Coproporphyrinogen III + 3 Oxygen <=> Coproporphyrin III + 3 Hydrogen peroxide (R04178, EC 1.3.3.15). Catalysed by protoporphyrinogen/coproporphyrinogen III oxidase: hemY.
8. Coproporphyrin III => Fe-coproporphyrin III. Fe-coproporphyrin III + 2 H+ <=> Coproporphyrin III + Fe2+ (R11329, EC 4.99.1.9). Catalysed by protoporphyrin/coproporphyrin ferrochelatase: hemH.
9. Fe-coproporphyrin III => Heme. Reaction R11522.

NAD biosynthesis, tryptophan => quinolinate => NAD (module M00912, partly present)
1. L-Tryptophan => L-Formylkynurenine. L-Tryptophan + Oxygen <=> L-Formylkynurenine (R00678, EC 1.13.11.11). Catalysed by tryptophan 2,3-dioxygenase: kynA (V1497_14935).
2. L-Formylkynurenine => L-Kynurenine. L-Formylkynurenine + H2O <=> Formate + L-Kynurenine (R01959, EC 3.5.1.9). Catalysed by arylformamidase: kynB (V1497_17480).
3. L-Kynurenine => 3-Hydroxy-L-kynurenine. Reaction R01960.
4. 3-Hydroxy-L-kynurenine => 3-Hydroxyanthranilate. 3-Hydroxy-L-kynurenine + H2O <=> 3-Hydroxyanthranilate + L-Alanine (R02668, EC 3.7.1.3). Catalysed by kynureninase: kynU (V1497_14940).
5. 3-Hydroxyanthranilate => 2-Amino-3-carboxymuconate semialdehyde. Reaction R02665.
6. 2-Amino-3-carboxymuconate semialdehyde => Quinolinate. Quinolinate + H2O <=> 2-Amino-3-carboxymuconate semialdehyde (R04293). Non-enzymatic.
7. Quinolinate => Nicotinate D-ribonucleotide. Nicotinate D-ribonucleotide + Diphosphate + CO2 <=> Quinolinate + 5-Phospho-alpha-D-ribose 1-diphosphate (R03348, EC 2.4.2.19). Catalysed by nicotinate-nucleotide pyrophosphorylase (carboxylating): nadC (V1497_04625).
8. Nicotinate D-ribonucleotide => Deamino-NAD+. Reaction R03005.
9. Deamino-NAD+ => NAD+. ATP + Deamino-NAD+ + Ammonia <=> AMP + Diphosphate + NAD+ (R00189, EC 6.3.1.5). Catalysed by NAD+ synthase: nadE (V1497_01250).

NAD biosynthesis, aspartate => quinolinate => NAD (module M00115, partly present)
1. L-Aspartate => Iminoaspartate. L-Aspartate + Oxygen <=> Iminoaspartate + Hydrogen peroxide (R00481, EC 1.4.3.16). Catalysed by L-aspartate oxidase: nadB (V1497_04620).
2. Iminoaspartate => Quinolinate. Quinolinate + 2 H2O + Orthophosphate <=> Iminoaspartate + Glycerone phosphate (R04292, EC 2.5.1.72). Catalysed by quinolinate synthase: nadA (V1497_04630).
3. Quinolinate => Nicotinate D-ribonucleotide. Reaction R03348 (nadC), as in step 7 of module M00912.
4. Nicotinate D-ribonucleotide => Deamino-NAD+. Reaction R03005.
5. Deamino-NAD+ => NAD+. Reaction R00189 (nadE), as in step 9 of module M00912.

Molybdenum cofactor biosynthesis, GTP => molybdenum cofactor (module M00880, partly present)
1. GTP => (8S)-3',8-Cyclo-7,8-dihydroguanosine 5'-triphosphate. GTP + S-Adenosyl-L-methionine + Reduced acceptor <=> (8S)-3',8-Cyclo-7,8-dihydroguanosine 5'-triphosphate + 5'-Deoxyadenosine + L-Methionine + Acceptor (R09394, EC 4.1.99.22). Catalysed by GTP 3',8-cyclase: moaA (V1497_14705).
2. (8S)-3',8-Cyclo-7,8-dihydroguanosine 5'-triphosphate => Precursor Z. (8S)-3',8-Cyclo-7,8-dihydroguanosine 5'-triphosphate + H2O <=> Precursor Z + Diphosphate (R11372, EC 4.6.1.17). Catalysed by cyclic pyranopterin monophosphate synthase: moaC (V1497_01685).
3. Precursor Z => Molybdopterin. Precursor Z + 2 Thiocarboxy-[sulfur-carrier protein] <=> Molybdopterin + 2 Sulfur-carrier protein (R09395, EC 2.8.1.12). Catalysed by molybdopterin synthase catalytic subunit: V1497_06865.
4. Molybdopterin => Adenylated molybdopterin. ATP + Molybdopterin <=> Diphosphate + Adenylated molybdopterin (R09726, EC 2.7.7.75). Catalysed by molybdopterin adenylyltransferase: V1497_13985.
5. Adenylated molybdopterin => Molybdoenzyme molybdenum cofactor. Reaction R09735.

Pyrimidine ribonucleotide biosynthesis, UMP => UDP/UTP,CDP/CTP (module M00052, partly present)
1. UMP <=> UDP. ATP + UMP <=> ADP + UDP (R00158, EC 2.7.4.22). Catalysed by uridylate kinase: pyrH (V1497_08430).
2. UDP <=> UTP. ATP + UDP <=> ADP + UTP (R00156, EC 2.7.4.6). Catalysed by nucleoside-diphosphate kinase: ndk.
3. UTP => CTP. Reaction R00571 or R00573.
4. CTP <=> CDP. ATP + CDP <=> ADP + CTP (R00570, EC 2.7.4.6). Catalysed by nucleoside-diphosphate kinase: ndk.

C1-unit interconversion, prokaryotes (module M00140, partly present)
1. Tetrahydrofolate => 5,10-Methylenetetrahydrofolate. 5,10-Methylenetetrahydrofolate + Glycine + H2O <=> Tetrahydrofolate + L-Serine (R00945, EC 2.1.2.1). Catalysed by glycine hydroxymethyltransferase: glyA (V1497_17710).
2. 5,10-Methylenetetrahydrofolate <=> 5,10-Methenyltetrahydrofolate. 5,10-Methylenetetrahydrofolate + NADP+ <=> 5,10-Methenyltetrahydrofolate + NADPH (R01220, EC 1.5.1.5). Catalysed by methylenetetrahydrofolate dehydrogenase (NADP+) / methenyltetrahydrofolate cyclohydrolase: folD (V1497_11730).
3. 5,10-Methenyltetrahydrofolate <=> 10-Formyltetrahydrofolate. 5,10-Methenyltetrahydrofolate + H2O <=> 10-Formyltetrahydrofolate + H+ (R01655, EC 3.5.4.9). Catalysed by methylenetetrahydrofolate dehydrogenase (NADP+) / methenyltetrahydrofolate cyclohydrolase: folD.
4. 10-Formyltetrahydrofolate => Tetrahydrofolate. Reaction R00943.

Lipoic acid biosynthesis, plants and bacteria, octanoyl-ACP => dihydrolipoyl-E2/H (module M00881, partly present)
1. Octanoyl-[acp] => [Lipoyl-carrier protein E2]-N6-octanoyl-L-lysine. Reaction R12427.
2. [Lipoyl-carrier protein E2]-N6-octanoyl-L-lysine => Enzyme N6-(dihydrolipoyl)lysine. [Lipoyl-carrier protein E2]-N6-octanoyl-L-lysine + [Fe-S] cluster scaffold protein carrying a [4Fe-4S]2+ cluster + 2 S-Adenosyl-L-methionine + 2 Reduced [2Fe-2S] ferredoxin + 8 H+ <=> Enzyme N6-(dihydrolipoyl)lysine + [Fe-S] cluster scaffold protein + 2 Hydrogen sulfide + 4 Fe2+ + 2 L-Methionine + 2 5'-Deoxyadenosine + 2 Oxidized [2Fe-2S] ferredoxin (R12423, EC 2.8.1.8). Catalysed by lipoyl synthase: lipA (V1497_15330).
3. From the substrate of step 1: Octanoyl-[acp] => [Glycine cleavage system H]-N6-octanoyl-L-lysine. Reaction R12428.
4. [Glycine cleavage system H]-N6-octanoyl-L-lysine => Dihydrolipoylprotein. [Glycine cleavage system H]-N6-octanoyl-L-lysine + [Fe-S] cluster scaffold protein carrying a [4Fe-4S]2+ cluster + 2 S-Adenosyl-L-methionine + 2 Reduced [2Fe-2S] ferredoxin + 8 H+ <=> Dihydrolipoylprotein + [Fe-S] cluster scaffold protein + 2 Hydrogen sulfide + 4 Fe2+ + 2 L-Methionine + 2 5'-Deoxyadenosine + 2 Oxidized [2Fe-2S] ferredoxin (R12424, EC 2.8.1.8). Catalysed by lipoyl synthase: lipA.

Further reactions
- Isochorismate => 2-Succinyl-5-enolpyruvyl-6-hydroxy-3-cyclohexene-1-carboxylate. Isochorismate + 2-Oxoglutarate <=> 2-Succinyl-5-enolpyruvyl-6-hydroxy-3-cyclohexene-1-carboxylate + CO2 (R08165, EC 2.2.1.9). Catalysed by 2-succinyl-5-enolpyruvyl-6-hydroxy-3-cyclohexene-1-carboxylate synthase: menD (V1497_14610).
- (1R,6R)-6-Hydroxy-2-succinylcyclohexa-2,4-diene-1-carboxylate => 2-Succinylbenzoate. 2-Succinylbenzoate + H2O <=> (1R,6R)-6-Hydroxy-2-succinylcyclohexa-2,4-diene-1-carboxylate (R04031, EC 4.2.1.113). Catalysed by o-succinylbenzoate synthase: menC (V1497_14590).
- 2-Succinylbenzoyl-CoA => 1,4-Dihydroxy-2-naphthoyl-CoA. 2-Succinylbenzoyl-CoA <=> 1,4-Dihydroxy-2-naphthoyl-CoA + H2O (R07263, EC 4.1.3.36). Catalysed by naphthoate synthase: menB (V1497_14600).
- 1,4-Dihydroxy-2-naphthoyl-CoA => 1,4-Dihydroxy-2-naphthoate. 1,4-Dihydroxy-2-naphthoyl-CoA + H2O <=> 1,4-Dihydroxy-2-naphthoate + CoA (R07262, EC 3.1.2.28). Catalysed by 1,4-dihydroxy-2-naphthoyl-CoA hydrolase: V1497_14625.
- Malonyl-[acp] methyl ester => 3-Ketoglutaryl-[acp] methyl ester. Malonyl-[acp] methyl ester + Malonyl-[acyl-carrier protein] <=> 3-Ketoglutaryl-[acp] methyl ester + CO2 + Acyl-carrier protein (R10115, EC 2.3.1.179). Catalysed by 3-oxoacyl-[acyl-carrier-protein] synthase II: fabF (V1497_06925).
- Enoylglutaryl-[acp] methyl ester => Glutaryl-[acp] methyl ester. Enoylglutaryl-[acp] methyl ester + NADPH + H+ <=> Glutaryl-[acp] methyl ester + NADP+ (R10118, EC 1.3.1.10). Catalysed by enoyl-[acyl-carrier protein] reductase I: fabI (V1497_05700), fabI (V1497_07135).
- Glutaryl-[acp] methyl ester => 3-Ketopimeloyl-[acp] methyl ester. Glutaryl-[acp] methyl ester + Malonyl-[acyl-carrier protein] <=> 3-Ketopimeloyl-[acp] methyl ester + CO2 + Acyl-carrier protein (R10119, EC 2.3.1.179). Catalysed by 3-oxoacyl-[acyl-carrier-protein] synthase II: fabF.
- Enoylpimeloyl-[acp] methyl ester => Pimeloyl-[acyl-carrier protein] methyl ester. Enoylpimeloyl-[acp] methyl ester + NADPH + H+ <=> Pimeloyl-[acyl-carrier protein] methyl ester + NADP+ (R10122, EC 1.3.1.10). Catalysed by enoyl-[acyl-carrier protein] reductase I: fabI.
- 2,5-Diamino-6-(5-phospho-D-ribosylamino)pyrimidin-4(3H)-one => 5-Amino-6-(5'-phosphoribosylamino)uracil. 2,5-Diamino-6-(5-phospho-D-ribosylamino)pyrimidin-4(3H)-one + H2O <=> 5-Amino-6-(5'-phosphoribosylamino)uracil + Ammonia (R03459, EC 3.5.4.26). Catalysed by diaminohydroxyphosphoribosylaminopyrimidine deaminase / 5-amino-6-(5-phosphoribosylamino)uracil reductase: ribD (V1497_11160).
- 5-Amino-6-(5'-phosphoribosylamino)uracil => 5-Amino-6-(5'-phospho-D-ribitylamino)uracil. 5-Amino-6-(5'-phospho-D-ribitylamino)uracil + NADP+ <=> 5-Amino-6-(5'-phosphoribosylamino)uracil + NADPH + H+ (R03458, EC 1.1.1.193). Catalysed by diaminohydroxyphosphoribosylaminopyrimidine deaminase / 5-amino-6-(5-phosphoribosylamino)uracil reductase: ribD.
- 5-Amino-6-(1-D-ribitylamino)uracil + L-3,4-Dihydroxybutan-2-one 4-phosphate => 6,7-Dimethyl-8-(D-ribityl)lumazine. 5-Amino-6-(1-D-ribitylamino)uracil + L-3,4-Dihydroxybutan-2-one 4-phosphate <=> 6,7-Dimethyl-8-(D-ribityl)lumazine + 2 H2O + Orthophosphate (R04457, EC 2.5.1.78). Catalysed by 6,7-dimethyl-8-ribityllumazine synthase: ribE (V1497_11145).
- 6,7-Dimethyl-8-(D-ribityl)lumazine => Riboflavin. 2 6,7-Dimethyl-8-(D-ribityl)lumazine <=> Riboflavin + 5-Amino-6-(1-D-ribitylamino)uracil (R00066, EC 2.5.1.9). Catalysed by riboflavin synthase: ribE (V1497_11155).
- Adenylyl-[sulfur-carrier protein] => Thiocarboxy-[sulfur-carrier protein]. [Enzyme]-S-sulfanylcysteine + Adenylyl-[sulfur-carrier protein] + Reduced acceptor <=> AMP + Thiocarboxy-[sulfur-carrier protein] + [Enzyme]-cysteine + Acceptor (R07461, EC 2.8.1.4). Catalysed by tRNA uracil 4-sulfurtransferase: thiI (V1497_14050).
- 4-Amino-5-hydroxymethyl-2-methylpyrimidine diphosphate + 2-(2-Carboxy-4-methylthiazol-5-yl)ethyl phosphate => Thiamin monophosphate. 4-Amino-5-hydroxymethyl-2-methylpyrimidine diphosphate + 2-(2-Carboxy-4-methylthiazol-5-yl)ethyl phosphate <=> Thiamin monophosphate + Diphosphate + CO2 (R10712, EC 2.5.1.3). Catalysed by thiamine-phosphate pyrophosphorylase: thiE (V1497_02515).
- Thiamin monophosphate => Thiamin diphosphate. ATP + Thiamin monophosphate <=> ADP + Thiamin diphosphate (R00617, EC 2.7.4.16). Catalysed by thiamine-monophosphate kinase: thiL (V1497_01655).
- Adenosyl cobinamide => Adenosyl cobinamide phosphate. Adenosyl cobinamide + ATP <=> Adenosyl cobinamide phosphate + ADP (R05221, EC 2.7.1.156). Catalysed by adenosylcobinamide kinase / adenosylcobinamide-phosphate guanylyltransferase: V1497_10250.
- Adenosyl cobinamide => Adenosyl cobinamide phosphate. Adenosyl cobinamide + GTP <=> Adenosyl cobinamide phosphate + GDP (R06558, EC 2.7.1.156). Catalysed by adenosylcobinamide kinase / adenosylcobinamide-phosphate guanylyltransferase: V1497_10250.
- Adenosyl cobinamide phosphate => Adenosine-GDP-cobinamide. Adenosyl cobinamide phosphate + GTP <=> Adenosine-GDP-cobinamide + Diphosphate (R05222, EC 2.7.7.62). Catalysed by adenosylcobinamide kinase / adenosylcobinamide-phosphate guanylyltransferase: V1497_10250.
- Adenosine-GDP-cobinamide + alpha-Ribazole => Cobamide coenzyme. Cobamide coenzyme + GMP <=> Adenosine-GDP-cobinamide + alpha-Ribazole (R05223, EC 2.7.8.26). Catalysed by adenosylcobinamide-GDP ribazoletransferase: cobS (V1497_10255).
- Glycine => Iminoglycine. Glycine + Oxygen <=> Iminoglycine + Hydrogen peroxide (R07463, EC 1.4.3.19). Catalysed by glycine oxidase: thiO (V1497_02490).
- 7,8-Dihydroneopterin => 6-(Hydroxymethyl)-7,8-dihydropterin. 7,8-Dihydroneopterin <=> Glycolaldehyde + 6-(Hydroxymethyl)-7,8-dihydropterin (R03504, EC 4.1.2.25). Catalysed by 7,8-dihydroneopterin aldolase/epimerase/oxygenase: folB (V1497_00490).
- 6-(Hydroxymethyl)-7,8-dihydropterin => Dihydropteroate. 6-(Hydroxymethyl)-7,8-dihydropterin + 4-Aminobenzoate <=> Dihydropteroate + H2O (R03066, EC 2.5.1.15). Catalysed by dihydropteroate synthase: folP (V1497_00485).
- 6-Hydroxymethyl-7,8-dihydropterin diphosphate => Dihydropteroate. 6-Hydroxymethyl-7,8-dihydropterin diphosphate + 4-Aminobenzoate <=> Diphosphate + Dihydropteroate (R03067, EC 2.5.1.15). Catalysed by dihydropteroate synthase: folP.
- D-Glucose 1-phosphate => UDP-glucose. UTP + D-Glucose 1-phosphate <=> Diphosphate + UDP-glucose (R00289, EC 2.7.7.9). Catalysed by UTP--glucose-1-phosphate uridylyltransferase: galU (V1497_09215), galU (V1497_17135).
- 2-Oxo-3-hydroxy-4-phosphobutanoate <=> O-Phospho-4-hydroxy-L-threonine. O-Phospho-4-hydroxy-L-threonine + 2-Oxoglutarate <=> 2-Oxo-3-hydroxy-4-phosphobutanoate + L-Glutamate (R05085, EC 2.6.1.52). Catalysed by phosphoserine aminotransferase: serC (V1497_03550).
- Pantetheine 4'-phosphate => Dephospho-CoA. ATP + Pantetheine 4'-phosphate <=> Diphosphate + Dephospho-CoA (R03035, EC 2.7.7.3). Catalysed by pantetheine-phosphate adenylyltransferase: coaD (V1497_07685).
- Thiamine => Thiamin diphosphate. ATP + Thiamine <=> AMP + Thiamin diphosphate (R00619, EC 2.7.6.2). Catalysed by thiamine pyrophosphokinase: V1497_08055.
- L-Glutamine => Carbamoyl phosphate. 2 ATP + L-Glutamine + HCO3- + H2O <=> 2 ADP + Orthophosphate + L-Glutamate + Carbamoyl phosphate (R00575, EC 6.3.5.5). Catalysed by carbamoyl-phosphate synthase large subunit: carB (V1497_07940).
- Orotate + 5-Phospho-alpha-D-ribose 1-diphosphate => Orotidine 5'-phosphate. Orotidine 5'-phosphate + Diphosphate <=> Orotate + 5-Phospho-alpha-D-ribose 1-diphosphate (R01870, EC 2.4.2.10). Catalysed by orotate phosphoribosyltransferase: pyrE (V1497_07960).
- Orotidine 5'-phosphate => UMP. Orotidine 5'-phosphate <=> UMP + CO2 (R00965, EC 4.1.1.23). Catalysed by orotidine-5'-phosphate decarboxylase: pyrF (V1497_07955).
- Dethiobiotin => Biotin. Dethiobiotin + Sulfur donor + 2 S-Adenosyl-L-methionine + 2 e- + 2 H+ <=> Biotin + 2 L-Methionine + 2 5'-Deoxyadenosine (R01078, EC 2.8.1.6). Catalysed by biotin synthase: bioB (V1497_06110).
- 3-Aminopropanal => beta-Alanine. 3-Aminopropanal + NAD+ + H2O <=> beta-Alanine + NADH + H+ (R00904, EC 1.2.1.3). Catalysed by aldehyde dehydrogenase (NAD+): V1497_15625.
- D-Ribose 5-phosphate + D-Glyceraldehyde 3-phosphate + L-Glutamine => Pyridoxal phosphate. D-Ribose 5-phosphate + D-Glyceraldehyde 3-phosphate + L-Glutamine <=> Pyridoxal phosphate + L-Glutamate + 3 H2O + Orthophosphate (R10089, EC 4.3.3.6). Catalysed by pyridoxal 5'-phosphate synthase pdxS subunit: pdxS (V1497_00075); pyridoxal 5'-phosphate synthase pdxT subunit: pdxT (V1497_00080).
- 4-Amino-4-deoxychorismate => 4-Aminobenzoate. 4-Amino-4-deoxychorismate <=> 4-Aminobenzoate + Pyruvate (R05553, EC 4.1.3.38). Catalysed by 4-amino-4-deoxychorismate lyase: pabC (V1497_00480).
- Phylloquinone => Phylloquinol. Phylloquinone + NADH + H+ <=> Phylloquinol + NAD+ (R03816, EC 1.6.5.2). Catalysed by NAD(P)H dehydrogenase (quinone): wrbA (V1497_18055).
- Heme => Heme O. Heme + H2O + trans,trans-Farnesyl diphosphate <=> Heme O + Diphosphate (R07411, EC 2.5.1.141). Catalysed by heme o synthase: cyoE (V1497_07580).
- GTP => 7,8-Dihydroneopterin 3'-triphosphate. GTP + H2O <=> 7,8-Dihydroneopterin 3'-triphosphate + Formate (R00424, EC 3.5.4.16). Catalysed by GTP cyclohydrolase IA: folE (V1497_10855).
- 7,8-Dihydroneopterin 3'-triphosphate => 6-Pyruvoyltetrahydropterin. 7,8-Dihydroneopterin 3'-triphosphate <=> 6-Pyruvoyltetrahydropterin + Triphosphate (R04286, EC 4.2.3.12). Catalysed by 6-pyruvoyltetrahydropterin/6-carboxytetrahydropterin synthase: queD (V1497_14290).
- 4-Methyl-5-(2-phosphooxyethyl)thiazole + 4-Amino-5-hydroxymethyl-2-methylpyrimidine diphosphate => Thiamin monophosphate. 4-Amino-5-hydroxymethyl-2-methylpyrimidine diphosphate + 4-Methyl-5-(2-phosphooxyethyl)thiazole <=> Diphosphate + Thiamin monophosphate (R03223, EC 2.5.1.3). Catalysed by thiamine-phosphate pyrophosphorylase: thiE.
- Menaquinone => Menaquinol. Menaquinone + H+ + NADH <=> Menaquinol + NAD+ (R02964, EC 1.6.5.2). Catalysed by NAD(P)H dehydrogenase (quinone): wrbA.
- UDP-glucuronate <=> UDP-D-galacturonate (R01385, EC 5.1.3.6). Catalysed by UDP-glucuronate 4-epimerase: V1497_13655.
- Enzyme N6-(dihydrolipoyl)lysine <=> Enzyme N6-(lipoyl)lysine. Enzyme N6-(dihydrolipoyl)lysine + NAD+ <=> Enzyme N6-(lipoyl)lysine + NADH + H+ (R07618, EC 1.8.1.4). Catalysed by dihydrolipoyl dehydrogenase: lpdA (V1497_03920), lpdA (V1497_07440), lpdA (V1497_11645).
- L-Methionine => S-Adenosyl-L-methionine. Orthophosphate + Diphosphate + S-Adenosyl-L-methionine <=> ATP + L-Methionine + H2O (R00177, EC 2.5.1.6). Catalysed by S-adenosylmethionine synthetase: metK (V1497_14495).
- Octanoic acid => [Lipoyl-carrier protein E2]-N6-octanoyl-L-lysine. ATP + Octanoic acid + Lipoyl-carrier protein E2 <=> [Lipoyl-carrier protein E2]-N6-octanoyl-L-lysine + AMP + Diphosphate (R12429, EC 6.3.1.20). Catalysed by lipoate---protein ligase: V1497_03800.

Other genes on the map
- folK (V1497_00495): 2-amino-4-hydroxy-6-hydroxymethyldihydropteridine diphosphokinase [K00950; EC 2.7.6.3]

Modules complete in this genome
- Riboflavin biosynthesis, plants and bacteria, GTP => riboflavin/FMN/FAD (M00125)
- Adenine ribonucleotide biosynthesis, IMP => ADP,ATP (M00049)
- Menaquinone biosynthesis, chorismate (+ polyprenyl-PP) => menaquinol (M00116)
- Pantothenate biosynthesis, valine/L-aspartate => pantothenate (M00119)
- Coenzyme A biosynthesis, pantothenate => CoA (M00120)
- Lipoic acid biosynthesis, animals and bacteria, octanoyl-ACP => dihydrolipoyl-H => dihydrolipoyl-E2 (M00883)
- Pyridoxal phosphate biosynthesis, R5P + glyceraldehyde-3P + glutamine => pyridoxal-P (M00916)
